Pyruvate metabolism in an organism or community that the file does not name
Subsystem of CL_bin_20_pep (JianfengLiu1/Biohydrogen_GEMs_iMeta), a genome-scale metabolic model of an organism or community that the file does not name. It holds 7 reactions and 5 genes.
The model file names no subsystems; reactions are grouped by the subsystem or pathway that their identifiers have in BiGG, VMH, KEGG or MetaCyc, so a group may be only a fragment of its pathway.

- Acetate + ATP ⇌ Acetyl phosphate + ADP in the cytosol. Acetate kinase (EC 2.7.2.1, 2.7.2.15), encoded by CL_bin_20_GM000162. Rhea 11352, 11353; KEGG R00315; MetaNetX MNXR95269.
- Acetyl-CoA + Phosphate ⇌ Acetyl phosphate + CoA in the cytosol. Phosphotransacetylase (EC 2.3.1.8), encoded by CL_bin_20_GM001146. Rhea 19521, 19522; KEGG R00230; MetaNetX MNXR103319.
- D-3-Amino-isobutanoate + Pyruvate ⇌ 2-Methyl-3-oxopropanoate + L-Alanine in the cytosol. D3AIBT, no gene assigned.
- L-Lactate ⇌ D-Lactate in the cytosol. Lactate racemase (EC 5.1.2.1), encoded by CL_bin_20_GM001818. Rhea 10960, 10961; KEGG R01450; MetaNetX MNXR101281.
- ATP [cytosol] + H2O [cytosol] + Sodium [cytosol] → ADP [cytosol] + H+ [cytosol] + Sodium [extracellular space] + Phosphate [cytosol]. Sodium transport out via ABC system (EC 3.6.3.15, 3.6.3.7), encoded by CL_bin_20_GM001335. Rhea 14633, 14634; MetaNetX MNXR101802.
- H+ + Pyruvate → Acetaldehyde + CO2 in the cytosol. Pyruvate decarboxylase (EC 4.1.1.1), encoded by CL_bin_20_GM001186. Rhea 45484, 45485; KEGG R00224; MetaNetX MNXR103379.
- Acetate + Succinyl-CoA ⇌ Acetyl-CoA + Succinate in the cytosol. Succinyl-CoA:acetate CoA transferase (EC 2.8.3.18), no gene assigned. Rhea 35711, 35712; KEGG R10343; MetaNetX MNXR104636.